# De Novo Triacylglycerol Biosynthesis TG(20:1(11Z)/20:2(11Z,14Z)/22:1(13Z)) (SMP0091632, PW092653)

Organism: Rattus norvegicus
Category: Metabolic

## Summary
A triglyceride (TG, triacylglycerol, TAG, or triacylglyceride) is an ester derived from glycerol and three fatty acids. Triglycerides are the main constituents of body fat in humans and other animals, as well as vegetable fat. They are also present in the blood to enable the bidirectional transference of adipose fat and blood glucose from the liver, and are a major component of human skin oils (Wikipedia). De novo biosynthesis of triglycerides is also known as the phosphatidic acid pathway, and it is mainly associated with the liver and adipose tissue. All membrane-localized enzymes are coloured dark green in the image. First, dihydroxyacetone phosphate (or glycerone phosphate) from glycolysis is used by the cytosolic enzyme glycerol-3-phosphate dehydrogenase [NAD(+)] to synthesize sn-glycerol 3-phosphate. Second, the mitochondrial outer membrane enzyme glycerol-3-phosphate acyltransferase esterifies an acyl-group to the sn-1 position of sn-glycerol 3-phosphate to form 1-acyl-sn-glycerol 3-phosphate (lysophosphatidic acid or LPA). The next three steps are localized to the endoplasmic reticulum membrane. The enzyme 1-acyl-sn-glycerol-3-phosphate acyltransferase converts LPA into phosphatidic acid (1,2-diacyl-sn-glycerol 3-phosphate) by esterifying an acyl-group to the sn-2 position of the glycerol backbone. Next, magnesium-dependent phosphatidate phosphatase catalyzes the conversion of phosphatidic acid into diacylglycerol. Last, the enzyme diacylglycerol O-acyltransferase synthesizes triacylglycerol from diacylglycerol and a fatty acyl-CoA.

## Steps
1. NADH + Dihydroxyacetone phosphate + Hydrogen Ion => NAD + Glycerol 3-phosphate; enzyme: Glycerol-3-phosphate dehydrogenase [NAD(+)], cytoplasmic (Gpd1l)
2. Gondoyl-CoA + Glycerol 3-phosphate => Coenzyme A + LPA(20:1(11Z)/0:0); enzyme: Glycerol-3-phosphate acyltransferase 2, mitochondrial (Gpat2)
3. Transport: LPA(20:1(11Z)/0:0) [Mitochondrial Outer Membrane] => LPA(20:1(11Z)/0:0) [Endoplasmic Reticulum Membrane]
4. LPA(20:1(11Z)/0:0) + Eicosadienoyl-CoA => Coenzyme A + PA(20:1(11Z)/20:2(11Z,14Z)); enzyme: 1-acylglycerol-3-phosphate O-acyltransferase 1
5. Water + PA(20:1(11Z)/20:2(11Z,14Z)) => DG(20:1(11Z)/20:2(11Z,14Z)/0:0) + Phosphate; enzyme: Lipin 2
6. DG(20:1(11Z)/20:2(11Z,14Z)/0:0) + Erucoyl-CoA => Coenzyme A + TG(20:1(11Z)/20:2(11Z,14Z)/22:1(13Z)); enzyme: Diacylglycerol O-acyltransferase (Dgat1)

## Linked pathways
Glycolysis via Dihydroxyacetone phosphate

## Proteins
Glycerol-3-phosphate dehydrogenase [NAD(+)] (Gpd1l, D3ZAP9); Glycerol-3-phosphate acyltransferase 2, mitochondrial (Gpat2, D3ZI76); 1-acylglycerol-3-phosphate O-acyltransferase 1; Lipin 2; Diacylglycerol O-acyltransferase 1 (Dgat1, Q9ERM3)

## Metabolites
Coenzyme A; DG(20:1(11Z)/20:2(11Z,14Z)/0:0); Dihydroxyacetone phosphate; Eicosadienoyl-CoA; Erucoyl-CoA; Glycerol 3-phosphate; Gondoyl-CoA; Hydrogen Ion; LPA(20:1(11Z)/0:0); NAD; NADH; PA(20:1(11Z)/20:2(11Z,14Z)); Phosphate; TG(20:1(11Z)/20:2(11Z,14Z)/22:1(13Z)); Water